Pathway: Arginine and proline metabolism - Mycobacterium tuberculosis EAI5
KEGG pathway mtx00330
Organism: Mycobacterium tuberculosis EAI5 (Prokaryotes > Bacteria > Actinomycetota > Mycobacterium)
Derived from the reference map by orthology, which does not show that the pathway is active here.
Class: Metabolism > Amino acid metabolism

## Proline biosynthesis, glutamate => proline (module M00015, complete in this genome)
1. L-Glutamate => L-Glutamyl 5-phosphate. ATP + L-Glutamate <=> ADP + L-Glutamyl 5-phosphate (R00239, EC 2.7.2.11). Catalysed by glutamate 5-kinase: M943_12610.
2. L-Glutamyl 5-phosphate => L-Glutamate 5-semialdehyde. L-Glutamate 5-semialdehyde + Orthophosphate + NADP+ <=> L-Glutamyl 5-phosphate + NADPH + H+ (R03313, EC 1.2.1.41). Catalysed by glutamate-5-semialdehyde dehydrogenase: M943_12545.
3. L-Glutamate 5-semialdehyde <=> (S)-1-Pyrroline-5-carboxylate. L-Glutamate 5-semialdehyde <=> (S)-1-Pyrroline-5-carboxylate + H2O (R03314). Non-enzymatic.
4. (S)-1-Pyrroline-5-carboxylate <=> L-Proline. L-Proline + NADP+ <=> (S)-1-Pyrroline-5-carboxylate + NADPH + H+ (R01251, EC 1.5.1.2). Catalysed by pyrroline-5-carboxylate reductase: M943_02600.

## Proline degradation, proline => glutamate (module M00970, complete in this genome)
1. L-Proline => (S)-1-Pyrroline-5-carboxylate. L-Proline + Quinone <=> (S)-1-Pyrroline-5-carboxylate + Hydroquinone (R01253, EC 1.5.5.2). Catalysed by proline dehydrogenase: M943_06220.
2. (S)-1-Pyrroline-5-carboxylate <=> L-Glutamate 5-semialdehyde. L-Glutamate 5-semialdehyde <=> (S)-1-Pyrroline-5-carboxylate + H2O (R03314). Non-enzymatic.
3. L-Glutamate 5-semialdehyde => L-Glutamate. L-Glutamate 5-semialdehyde + NADP+ + H2O <=> L-Glutamate + NADPH + H+ (R13148, EC 1.2.1.88). Catalysed by 1-pyrroline-5-carboxylate dehydrogenase: M943_06215.

## GABA biosynthesis, eukaryotes, putrescine => GABA (module M00135, partly present)
1. Putrescine => N-Acetylputrescine. Reaction R01156. No gene is listed for this step.
2. N-Acetylputrescine => N4-Acetylaminobutanal. N-Acetylputrescine + H2O + Oxygen <=> N4-Acetylaminobutanal + Ammonia + Hydrogen peroxide (R04025, EC 1.4.3.4). Catalysed by monoamine oxidase: M943_16355.
3. N4-Acetylaminobutanal => 4-Acetamidobutanoate. N4-Acetylaminobutanal + NAD+ + H2O <=> 4-Acetamidobutanoate + NADH + H+ (R05050, EC 1.2.1.3). Catalysed by aldehyde dehydrogenase (NAD+): M943_04020, M943_01185, M943_00805.
4. 4-Acetamidobutanoate => 4-Aminobutanoate. Reaction R01987. No gene is listed for this step.

## Further reactions
  S-Adenosylmethioninamine + Putrescine => Spermidine. S-Adenosylmethioninamine + Putrescine <=> 5'-Methylthioadenosine + Spermidine (R01920, EC 2.5.1.16). Catalysed by spermidine synthase: M943_13440.
  (S)-1-Pyrroline-5-carboxylate <=> L-Proline. L-Proline + NAD+ <=> (S)-1-Pyrroline-5-carboxylate + NADH + H+ (R01248, EC 1.5.1.2). Catalysed by pyrroline-5-carboxylate reductase: M943_02600.
  L-Arginine => L-Ornithine. L-Arginine + 2 H2O <=> L-Ornithine + CO2 + 2 Ammonia (R13308, EC 3.5.3.27). Catalysed by arginine dihydrolase: M943_11995.
  4-Guanidinobutanamide => 4-Guanidinobutanoate. 4-Guanidinobutanamide + H2O <=> 4-Guanidinobutanoate + Ammonia (R03180, EC 3.5.1.4). Catalysed by amidase: M943_06600, M943_17420, M943_16380, M943_14900, M943_12205.
  4-Aminobutyraldehyde => 4-Aminobutanoate. 4-Aminobutyraldehyde + NADP+ + H2O <=> 4-Aminobutanoate + NADPH + H+ (R01986, EC 1.2.1.3). Catalysed by aldehyde dehydrogenase (NAD+): M943_04020, M943_01185, M943_00805.
  4-Aminobutyraldehyde => 4-Aminobutanoate. 4-Aminobutyraldehyde + NAD+ + H2O <=> 4-Aminobutanoate + NADH + H+ (R02549, EC 1.2.1.3). Catalysed by aldehyde dehydrogenase (NAD+): M943_04020, M943_01185, M943_00805.
  L-Glutamate 5-semialdehyde => L-Glutamate. L-Glutamate 5-semialdehyde + NAD+ + H2O <=> L-Glutamate + NADH + H+ (R00245, EC 1.2.1.88). Catalysed by 1-pyrroline-5-carboxylate dehydrogenase: M943_06215.
  (S)-1-Pyrroline-5-carboxylate => L-Glutamate. (S)-1-Pyrroline-5-carboxylate + NAD+ + 2 H2O <=> L-Glutamate + NADH + H+ (R00707, EC 1.2.1.88). Catalysed by 1-pyrroline-5-carboxylate dehydrogenase: M943_06215.
  L-1-Pyrroline-3-hydroxy-5-carboxylate => Hydroxyproline. Hydroxyproline + NAD+ <=> L-1-Pyrroline-3-hydroxy-5-carboxylate + NADH + H+ (R03291, EC 1.5.1.2). Catalysed by pyrroline-5-carboxylate reductase: M943_02600.
  L-1-Pyrroline-3-hydroxy-5-carboxylate => Hydroxyproline. Hydroxyproline + NADP+ <=> L-1-Pyrroline-3-hydroxy-5-carboxylate + NADPH + H+ (R03293, EC 1.5.1.2). Catalysed by pyrroline-5-carboxylate reductase: M943_02600.
  L-4-Hydroxyglutamate semialdehyde => L-erythro-4-Hydroxyglutamate. L-erythro-4-Hydroxyglutamate + NADH + H+ <=> L-4-Hydroxyglutamate semialdehyde + NAD+ + H2O (R05051, EC 1.2.1.88). Catalysed by 1-pyrroline-5-carboxylate dehydrogenase: M943_06215.
  L-1-Pyrroline-3-hydroxy-5-carboxylate => L-erythro-4-Hydroxyglutamate. L-1-Pyrroline-3-hydroxy-5-carboxylate + NAD+ + 2 H2O <=> L-erythro-4-Hydroxyglutamate + NADH + H+ (R04444, EC 1.2.1.88). Catalysed by 1-pyrroline-5-carboxylate dehydrogenase: M943_06215.
  L-1-Pyrroline-3-hydroxy-5-carboxylate => L-erythro-4-Hydroxyglutamate. L-1-Pyrroline-3-hydroxy-5-carboxylate + NADP+ + 2 H2O <=> L-erythro-4-Hydroxyglutamate + NADPH + H+ (R04445, EC 1.2.1.88). Catalysed by 1-pyrroline-5-carboxylate dehydrogenase: M943_06215.
  D-Proline => 1-Pyrroline-2-carboxylate. D-Proline + Oxygen <=> 1-Pyrroline-2-carboxylate + Hydrogen peroxide (R02894, EC 1.4.3.3). Catalysed by D-amino-acid oxidase: M943_09900.
  Peptide => L-Proline. Peptide + H2O <=> L-Proline + Peptide (R00135, EC 3.4.11.5). Catalysed by proline iminopeptidase: M943_04405.

## Modules complete in this genome
  Proline biosynthesis, glutamate => proline (M00015)
  Proline degradation, proline => glutamate (M00970)
